Phenylalanine metabolism - Levilactobacillus brevis KB290
KEGG pathway lbk00360
Organism: Levilactobacillus brevis KB290 (Prokaryotes > Bacteria > Bacilli > Levilactobacillus)
Projected from a reference pathway through KEGG orthologs, so not all of it need apply to this organism.
Only part of this genome's gene assignments is listed here.
Class: Metabolism > Amino acid metabolism

Reactions
* Phenylethyl alcohol <=> Phenylacetaldehyde. Phenylethyl alcohol + NAD+ <=> Phenylacetaldehyde + NADH + H+ (R02611, EC 1.1.1.90). Catalysed by aryl-alcohol dehydrogenase: LVISKB_1060.
